Amino Acid Metabolism in Alistipes indistinctus YIT 12060
Subsystem of EMBL GEMs Alistipes indistinctus YIT 12060, a genome-scale metabolic model of Alistipes indistinctus YIT 12060. It holds 4 reactions and 2 genes.
The model file names no subsystems; reactions are grouped by the subsystem or pathway that their identifiers have in BiGG, VMH, KEGG or MetaCyc, so a group may be only a fragment of its pathway.

reaction | equation | compartment | EC | gene rule | PMID
ORNTAC: Ornithine transacetylase | N2-Acetyl-L-ornithine + L-Glutamate <-> N-Acetyl-L-glutamate + Ornithine | cytosol | 2.3.1.35 | NQ495_RS05555 [WP_009133941_1] | -
PACCOAL2: Phenylacetate-CoA ligase (hydroxyphenylacetate) | ATP + Coenzyme A + 4-Hydroxyphenylacetate -> AMP + Diphosphate + 4 Hydroxyphenylacetyl CoA C29H42N7O18P3S | cytosol | 6.2.1.- | NQ495_RS03445 [WP_009134354_1] | -
PACCOAL3: Phenylacetate-CoA ligase (indoleacetate) | ATP + Coenzyme A + Indole 3 acetate -> AMP + Diphosphate + S-2-(indol-3-yl)acetyl-CoA | cytosol | - | NQ495_RS03445 [WP_009134354_1] | -
STPT1: Phosphoserine:homoserine phosphotransferase | L-Homoserine + O-Phospho-L-serine -> O-Phospho-L-homoserine + L-Serine | cytosol | - | - | -